Fatty acid biosynthesis in Oscillibacter sp. CAG:241_62_21
Subsystem of 1897012.0 (lanl/friendlyNets), a genome-scale metabolic model of Oscillibacter sp. CAG:241_62_21. It holds 3 reactions and 2 genes.
The model file names no subsystems; reactions are grouped by the subsystem or pathway that their identifiers have in BiGG, VMH, KEGG or MetaCyc, so a group may be only a fragment of its pathway.

- Malonyl-CoA + H+ + ACP <=> Malonyl-acyl-carrierprotein- + CoA in the cytosol. Malonyl-CoA:[acyl-carrier-protein] S-malonyltransferase (EC 2.3.1.39, 2.3.1.85, 2.3.1.86), encoded by OLA49322.1.
- Palmitate + ATP + CoA => Palmitoyl-CoA + PPi + AMP + H+ in the cytosol. Palmitate:CoA ligase (AMP-forming) (EC 6.2.1.3), encoded by OLA50254.1.
- Acetyl-CoA + ACP <=> Acetyl-ACP + CoA in the cytosol. acetyl-CoA:[acyl-carrier-protein] S-acetyltransferase (EC 2.3.1.179, 2.3.1.180, 2.3.1.38), encoded by OLA49322.1.